Cardiolipin Biosynthesis CL(20:2(11Z,14Z)/20:5(5Z,8Z,11Z,14Z,17Z)/14:0/18:2(9Z,12Z)) (SMP0337427)

Organism: Mus musculus
Category: Metabolite Pathway / Metabolic

Summary:
Cardiolipin (CL) is an important component of the inner mitochondrial membrane where it constitutes about 20% of the total lipid composition. It is essential for the optimal function of numerous enzymes that are involved in mitochondrial energy metabolism (Wikipedia). Cardiolipin biosynthesis occurs mainly in the mitochondria, but there also exists an alternative synthesis route for CDP-diacylglycerol that takes place in the endoplasmic reticulum. This second route may supplement this pathway. All membrane-localized enzymes are coloured dark green in the image. First, dihydroxyacetone phosphate (or glycerone phosphate) from glycolysis is used by the cytosolic enzyme glycerol-3-phosphate dehydrogenase [NAD(+)] to synthesize sn-glycerol 3-phosphate. Second, the mitochondrial outer membrane enzyme glycerol-3-phosphate acyltransferase esterifies an acyl-group to the sn-1 position of sn-glycerol 3-phosphate to form 1-acyl-sn-glycerol 3-phosphate (lysophosphatidic acid or LPA). Third, the enzyme 1-acyl-sn-glycerol-3-phosphate acyltransferase converts LPA into phosphatidic acid (PA or 1,2-diacyl-sn-glycerol 3-phosphate) by esterifying an acyl-group to the sn-2 position of the glycerol backbone. PA is then transferred to the inner mitochondrial membrane to continue cardiolipin synthesis. Fourth, magnesium-dependent phosphatidate cytidylyltransferase catalyzes the conversion of PA into CDP-diacylglycerol. Fifth, CDP-diacylglycerol--glycerol-3-phosphate 3-phosphatidyltransferase synthesizes phosphatidylglycerophosphate (PGP). Sixth, phosphatidylglycerophosphatase and protein-tyrosine phosphatase dephosphorylates PGP to form phosphatidylglycerol (PG). Last, cardiolipin synthase catalyzes the synthesis of cardiolipin by transferring a phosphatidyl group from a second CDP-diacylglycerol to PG. It requires a divalent metal cation cofactor.

Reactions among these elements:
1. Dihydroxyacetone phosphate + NADH => Glycerol 3-phosphate + NAD; catalysed by Glycerol-3-phosphate dehydrogenase [NAD(+)], cytoplasmic (Gpd1)
2. Eicosadienoyl-CoA + Glycerol 3-phosphate => Coenzyme A + LysoPA(20:2(11Z,14Z)/0:0); catalysed by Glycerol-3-phosphate acyltransferase (Gpam)
3. LysoPA(20:2(11Z,14Z)/0:0) + Eicosapentaenoyl-CoA => Coenzyme A + PA(20:2(11Z,14Z)/20:5(5Z,8Z,11Z,14Z,17Z)); catalysed by 1-Acyl-sn-glycerol-3-phosphate acyltransferase epsilon

Proteins:
Glycerol-3-phosphate dehydrogenase [NAD(+)], cytoplasmic (Gpd1, P13707); Glycerol-3-phosphate dehydrogenase [NAD(+)], cytoplasmic (Gpd1, Q5DTS5); 1-Acyl-sn-glycerol-3-phosphate acyltransferase epsilon (Agpat5, Q9D1E8); 1-acyl-sn-glycerol-3-phosphate acyltransferase epsilon (Agpat5, Q8CGN6); Phosphatidate cytidylyltransferase 2 (Cds2, Q99L43); Phosphatidate cytidylyltransferase 2 (Cds2, Q6NSU1); CDP-diacylglycerol--glycerol-3-phosphate 3-phosphatidyltransferase, mitochondrial (Pgs1, Q8BHF7); CDP-diacylglycerol--glycerol-3-phosphate 3-phosphatidyltransferase, mitochondrial (Pgs1, Q8R4R7); Phosphatidylglycerophosphatase and protein-tyrosine phosphatase 1 (Ptpmt1, Q66GT5); Phosphatidylglycerophosphatase and protein-tyrosine phosphatase 1 (Ptpmt1, Q9D622); Glycerol-3-phosphate acyltransferase; Cardiolipin synthase

Genes in the diagram:
Gpam, Crls1

Metabolites:
CDP-DG(14:0/18:2(9Z,12Z)); Coenzyme A; Cytidine monophosphate; Cytidine triphosphate; Dihydroxyacetone phosphate; Eicosadienoyl-CoA; Eicosapentaenoyl-CoA; Glycerol 3-phosphate; Hydrogen Ion; LysoPA(20:2(11Z,14Z)/0:0); NAD; NADH; PA(20:2(11Z,14Z)/20:5(5Z,8Z,11Z,14Z,17Z)); PG(16:0/16:0); Phosphate; Pyrophosphate; Water

References:
PMID 3027100, PMID 3755721, PMID 3015943, PMID 1721057, PMID 16682971, PMID 16141072